A KEGG organism pathway
Organism: Thauera sp. JM12B12 (Prokaryotes > Bacteria > Betaproteobacteria > Thauera)
Projected from a reference pathway through KEGG orthologs, so not all of it need apply to this organism.
Only part of this genome's gene assignments is listed here.

Genes:
* polA (AAG895_17515): DNA polymerase I [K02335; EC 2.7.7.7]
* uvrB (AAG895_11380): excinuclease ABC subunit B [K03702]

This pathway is Nucleotide excision repair - Thauera sp. JM12B12.
KEGG pathway thaj03420
Class: Genetic Information Processing > Replication and repair
